L_acidophilus_La_14 (BioSystemsUM/lab_models): Alanine and Aspartate Metabolism
Organism: an organism or community that the file does not name
6 reactions and 7 genes.
The model file names no subsystems; reactions are grouped by the subsystem or pathway that their identifiers have in BiGG, VMH, KEGG or MetaCyc, so a group may be only a fragment of its pathway.

- L-Alanine <-> D-Alanine in the cytoplasm. Alanine racemase (EC 5.1.1.1), encoded by LA14_0262.
- L-Aspartate <-> D-Aspartate in the cytoplasm. Aspartate racemase (EC 5.1.1.13), encoded by LA14_0575 or LA14_1808.
- 2-Oxoglutarate + L-Aspartate <-> L-Glutamate + Oxaloacetate in the cytoplasm. Aspartate transaminase (EC 2.6.1.1), encoded by LA14_1696.
- L-Aspartate + ATP + L-Glutamine + H2O -> AMP + L-Asparagine + L-Glutamate + H+ + Diphosphate in the cytoplasm. Asparagine synthase (glutamine-hydrolysing) (EC 6.3.5.4), encoded by LA14_0158.
- L-Aspartyl-tRNA(Asn) + ATP + L-Glutamine + H2O -> ADP + L-Asparaginyl-tRNA(Asn) + L-Glutamate + H+ + Phosphate in the cytoplasm. Aspartyl-tRNA(Asn) amidotransferase (EC 6.3.5.6), encoded by LA14_0559.
- Ammonium + L-Aspartate + ATP -> AMP + L-Asparagine + H+ + Diphosphate in the cytoplasm. Asparagine synthetase (EC 6.3.1.1, 6.3.5.4), encoded by LA14_1888 or LA14_0158.

Genes: LA14_0262, LA14_0575, LA14_1808, LA14_1696, LA14_0158, LA14_0559, LA14_1888